Methionine and cysteine metabolism in [Clostridium] asparagiforme DSM 15981
Subsystem of Clostridium asparagiforme DSM 15981 (cgj-tang/MAMBO_MCMC_run), a genome-scale metabolic model of [Clostridium] asparagiforme DSM 15981. It holds 8 reactions and 11 genes.
The model file names no subsystems; reactions are grouped by the subsystem or pathway that their identifiers have in BiGG, VMH, KEGG or MetaCyc, so a group may be only a fragment of its pathway.

- S-Adenosyl-L-homocysteine + H2O ⇌ Adenosine + L-homocysteine in the cytosol. adenosylhomocysteinase (EC 3.3.1.1), encoded by 0000000.0.peg.4145.
- 5-Methyltetrahydrofolate + L-homocysteine ⇌ H+ + L-methionine + 5,6,7,8-Tetrahydrofolate in the cytosol. 5-MethyltetrahydrofolateL-homocysteine S-methyltransferase (EC 2.1.1.13), encoded by 518636.5.peg.3000.
- L-Methionine Sulfoxide + Reduced thioredoxin ⇌ H2O + L-methionine + Oxidized thioredoxin in the cytosol. L-methionine-S-oxide reductase, reversible (EC 1.8.4.13, 1.8.4.14), encoded by 0000000.0.peg.4615.
- O-Acetyl-L-serine + Reduced thioredoxin + thiosulfate(2-) ⇌ acetate + L-cysteine + H+ + Sulfite + Oxidized thioredoxin in the cytosol. cysteine synthase (Thiosulfate) (EC 2.5.1.47), encoded by 518636.5.peg.917.
- S-Adenosyl-L-homocysteine + H2O ⇌ Adenine + S-Ribosyl-L-homocysteine in the cytosol. S-adenosylhomocysteine nucleosidase reversible (EC 3.2.2.9), encoded by 0000000.0.peg.4957 or 0000000.0.peg.552.
- 2-Hydroxy-3-keto-5-methylthiopentenyl-1-phosphate → 2,3-diketo-5-methylthio-1-phosphopentane in the cytosol. 2-Hydroxy-3-keto-5-methylthiopentenyl-1-phosphate isomerase (EC 5.3.2.5), encoded by 0000000.0.peg.1812.
- Acetyl-CoA + L-serine → O-Acetyl-L-serine + CoA in the cytosol. Serine acetyltransferase (EC 2.3.1.30), encoded by 518636.5.peg.268 or 518636.5.peg.4939.
- L-serine → Ammonium + pyruvate in the cytosol. L-serine ammonia-lyase Glycine, serine and threonine metabolism EC:4.3.1.17, encoded by 0000000.0.peg.1808 and 0000000.0.peg.1809.